Citric acid cycle in Enterococcus faecalis SS 6
Subsystem of AGORA2 Enterococcus faecalis SS 6, a genome-scale metabolic model of Enterococcus faecalis SS 6, version 2.01. It holds 4 reactions and 5 genes.

reaction | equation | compartment | EC | gene rule | PMID
Citrate Lyase | Citrate -> Acetate + Oxaloacetate | cytosol | 4.1.3.6 | UCG_RS03590 or UCG_RS03585 or UCG_RS03595 | -
Malate Dehydrogenase | L-malate + NAD+ <-> H+ + NADH + Oxaloacetate | cytosol | 1.1.1.299, 1.1.1.37 | 1158621.3.253_38.peg | -
fumarate reductase | Fumarate + Ubiquinol-8 -> Ubiquinone-8 + Succinate | cytosol | 1.3.99.1 | - | -
succinate dehydrogenase | FAD + Succinate <-> FADH2 + Fumarate | cytosol | 1.3.5.2 | UCG_RS14750 | -

Genes: UCG_RS03590, UCG_RS03585, UCG_RS03595, 1158621.3.253_38.peg, UCG_RS14750